# Phosphatidylserine synthase 1 (gene PTDSS1, UniProt P48651, HMDBP02190, locus 8q22); also called PSS-1, PtdSer synthase 1, Serine-exchange enzyme I (part 11 of 14)

Organism: Homo sapiens

## Associated metabolites
PC(22:1(13Z)/20:5(5Z,8Z,11Z,14Z,16E)-OH(18)); PC(22:1(13Z)/20:5(5Z,8Z,11Z,14Z,16E)-OH(18R)); PC(22:1(13Z)/20:5(6E,8Z,11Z,14Z,17Z)-OH(5)); PC(22:1(13Z)/20:5(7Z,9Z,11E,13E,17Z)-3OH(5,6,15)); PC(22:1(13Z)/22:5(4Z,7Z,10Z,13Z,19Z)-O(16,17)); PC(22:1(13Z)/22:6(4Z,7Z,10Z,12E,16Z,19Z)-OH(14)); PC(22:1(13Z)/22:6(4Z,7Z,10Z,13E,15E,19Z)-OH(17)); PC(22:1(13Z)/22:6(4Z,7Z,11E,13Z,15E,19Z)-2OH(10S,17)); PC(22:1(13Z)/22:6(4Z,8Z,10Z,13Z,16Z,19Z)-OH(7)); PC(22:1(13Z)/22:6(5Z,7Z,10Z,13Z,16Z,19Z)-OH(4)); PC(22:1(13Z)/22:6(5Z,8E,10Z,13Z,15E,19Z)-2OH(7S, 17S)); PC(22:1(13Z)/5-iso PGF2VI); PC(22:1(13Z)/6 keto-PGF1alpha); PC(22:1(13Z)/LTE4); PC(22:1(13Z)/PGD1); PC(22:1(13Z)/PGD2); PC(22:1(13Z)/PGE1); PC(22:1(13Z)/PGE2); PC(22:1(13Z)/PGF1alpha); PC(22:1(13Z)/PGF2alpha); PC(22:1(13Z)/PGJ2); PC(22:1(13Z)/TXB2); PC(22:2(13Z,16Z)/18:1(12Z)-2OH(9,10)); PC(22:2(13Z,16Z)/18:1(12Z)-O(9S,10R)); PC(22:2(13Z,16Z)/18:1(9Z)-O(12,13)); PC(22:2(13Z,16Z)/18:2(10E,12Z)+=O(9)); PC(22:2(13Z,16Z)/18:2(9Z,11E)+=O(13)); PC(22:2(13Z,16Z)/18:3(10,12,15)-OH(9)); PC(22:2(13Z,16Z)/18:3(9,11,15)-OH(13)); PC(22:2(13Z,16Z)/20:3(5Z,11Z,14Z)-O(8,9)); PC(22:2(13Z,16Z)/20:3(5Z,8Z,11Z)-O(14R,15S)); PC(22:2(13Z,16Z)/20:3(5Z,8Z,14Z)-O(11S,12R)); PC(22:2(13Z,16Z)/20:3(6,8,11)-OH(5)); PC(22:2(13Z,16Z)/20:3(8Z,11Z,14Z)-2OH(5,6)); PC(22:2(13Z,16Z)/20:3(8Z,11Z,14Z)-O(5,6)); PC(22:2(13Z,16Z)/20:4(5E,8Z,12Z,14Z)-OH(11R)); PC(22:2(13Z,16Z)/20:4(5Z,7E,11Z,14Z)-OH(9)); PC(22:2(13Z,16Z)/20:4(5Z,8Z,10E,14Z)-OH(12S)); PC(22:2(13Z,16Z)/20:4(5Z,8Z,11Z,13E)+=O(15)); PC(22:2(13Z,16Z)/20:4(5Z,8Z,11Z,13E)-OH(15S)); PC(22:2(13Z,16Z)/20:4(5Z,8Z,11Z,14Z)-OH(16R)); PC(22:2(13Z,16Z)/20:4(5Z,8Z,11Z,14Z)-OH(17)); PC(22:2(13Z,16Z)/20:4(5Z,8Z,11Z,14Z)-OH(18R)); PC(22:2(13Z,16Z)/20:4(5Z,8Z,11Z,14Z)-OH(19S)); PC(22:2(13Z,16Z)/20:4(5Z,8Z,11Z,14Z)-OH(20)); PC(22:2(13Z,16Z)/20:4(6E,8Z,11Z,13E)-2OH(5S,15S)); PC(22:2(13Z,16Z)/20:4(6E,8Z,11Z,14Z)+=O(5)); PC(22:2(13Z,16Z)/20:4(6E,8Z,11Z,14Z)-OH(5S)); PC(22:2(13Z,16Z)/20:4(6Z,8E,10E,14Z)-2OH(5S,12R)); PC(22:2(13Z,16Z)/20:4(7E,9E,11Z,13E)-3OH(5S,6R,15S)); PC(22:2(13Z,16Z)/20:4(8Z,11Z,14Z,17Z)-2OH(5S,6R)); PC(22:2(13Z,16Z)/20:5(5Z,8Z,10E,14Z,17Z)-OH(12)); PC(22:2(13Z,16Z)/20:5(5Z,8Z,11Z,14Z,16E)-OH(18)); PC(22:2(13Z,16Z)/20:5(5Z,8Z,11Z,14Z,16E)-OH(18R)); PC(22:2(13Z,16Z)/20:5(6E,8Z,11Z,14Z,17Z)-OH(5)); PC(22:2(13Z,16Z)/20:5(7Z,9Z,11E,13E,17Z)-3OH(5,6,15)); PC(22:2(13Z,16Z)/22:5(4Z,7Z,10Z,13Z,19Z)-O(16,17)); PC(22:2(13Z,16Z)/22:6(4Z,7Z,10Z,12E,16Z,19Z)-OH(14)); PC(22:2(13Z,16Z)/22:6(4Z,7Z,10Z,13E,15E,19Z)-OH(17)); PC(22:2(13Z,16Z)/22:6(4Z,7Z,11E,13Z,15E,19Z)-2OH(10S,17)); PC(22:2(13Z,16Z)/22:6(4Z,8Z,10Z,13Z,16Z,19Z)-OH(7)); PC(22:2(13Z,16Z)/22:6(5Z,7Z,10Z,13Z,16Z,19Z)-OH(4)); PC(22:2(13Z,16Z)/22:6(5Z,8E,10Z,13Z,15E,19Z)-2OH(7S, 17S)); PC(22:2(13Z,16Z)/5-iso PGF2VI); PC(22:2(13Z,16Z)/6 keto-PGF1alpha); PC(22:2(13Z,16Z)/LTE4); PC(22:2(13Z,16Z)/PGD1); PC(22:2(13Z,16Z)/PGD2); PC(22:2(13Z,16Z)/PGE1); PC(22:2(13Z,16Z)/PGE2); PC(22:2(13Z,16Z)/PGF1alpha); PC(22:2(13Z,16Z)/PGF2alpha); PC(22:2(13Z,16Z)/PGJ2); PC(22:2(13Z,16Z)/TXB2); PC(22:3(10Z,13Z,16Z)/18:1(12Z)-2OH(9,10)); PC(22:3(10Z,13Z,16Z)/18:1(12Z)-O(9S,10R)); PC(22:3(10Z,13Z,16Z)/18:1(9Z)-O(12,13)); PC(22:3(10Z,13Z,16Z)/18:2(10E,12Z)+=O(9)); PC(22:3(10Z,13Z,16Z)/18:2(9Z,11E)+=O(13)); PC(22:3(10Z,13Z,16Z)/18:3(10,12,15)-OH(9)); PC(22:3(10Z,13Z,16Z)/18:3(9,11,15)-OH(13)); PC(22:3(10Z,13Z,16Z)/20:3(5Z,11Z,14Z)-O(8,9)); PC(22:3(10Z,13Z,16Z)/20:3(5Z,8Z,11Z)-O(14R,15S)); PC(22:3(10Z,13Z,16Z)/20:3(5Z,8Z,14Z)-O(11S,12R)); PC(22:3(10Z,13Z,16Z)/20:3(6,8,11)-OH(5)); PC(22:3(10Z,13Z,16Z)/20:3(8Z,11Z,14Z)-2OH(5,6)); PC(22:3(10Z,13Z,16Z)/20:3(8Z,11Z,14Z)-O(5,6)); PC(22:3(10Z,13Z,16Z)/20:4(5E,8Z,12Z,14Z)-OH(11R)); PC(22:3(10Z,13Z,16Z)/20:4(5Z,7E,11Z,14Z)-OH(9)); PC(22:3(10Z,13Z,16Z)/20:4(5Z,8Z,10E,14Z)-OH(12S)); PC(22:3(10Z,13Z,16Z)/20:4(5Z,8Z,11Z,13E)+=O(15)); PC(22:3(10Z,13Z,16Z)/20:4(5Z,8Z,11Z,13E)-OH(15S)); PC(22:3(10Z,13Z,16Z)/20:4(5Z,8Z,11Z,14Z)-OH(16R)); PC(22:3(10Z,13Z,16Z)/20:4(5Z,8Z,11Z,14Z)-OH(17)); PC(22:3(10Z,13Z,16Z)/20:4(5Z,8Z,11Z,14Z)-OH(18R)); PC(22:3(10Z,13Z,16Z)/20:4(5Z,8Z,11Z,14Z)-OH(19S)); PC(22:3(10Z,13Z,16Z)/20:4(5Z,8Z,11Z,14Z)-OH(20)); PC(22:3(10Z,13Z,16Z)/20:4(6E,8Z,11Z,13E)-2OH(5S,15S)); PC(22:3(10Z,13Z,16Z)/20:4(6E,8Z,11Z,14Z)+=O(5)); PC(22:3(10Z,13Z,16Z)/20:4(6E,8Z,11Z,14Z)-OH(5S)); PC(22:3(10Z,13Z,16Z)/20:4(6Z,8E,10E,14Z)-2OH(5S,12R)); PC(22:3(10Z,13Z,16Z)/20:4(7E,9E,11Z,13E)-3OH(5S,6R,15S)); PC(22:3(10Z,13Z,16Z)/20:4(8Z,11Z,14Z,17Z)-2OH(5S,6R)); PC(22:3(10Z,13Z,16Z)/20:5(5Z,8Z,10E,14Z,17Z)-OH(12)); PC(22:3(10Z,13Z,16Z)/20:5(5Z,8Z,11Z,14Z,16E)-OH(18)); PC(22:3(10Z,13Z,16Z)/20:5(5Z,8Z,11Z,14Z,16E)-OH(18R)); PC(22:3(10Z,13Z,16Z)/20:5(6E,8Z,11Z,14Z,17Z)-OH(5)); PC(22:3(10Z,13Z,16Z)/20:5(7Z,9Z,11E,13E,17Z)-3OH(5,6,15)); PC(22:3(10Z,13Z,16Z)/22:5(4Z,7Z,10Z,13Z,19Z)-O(16,17)); PC(22:3(10Z,13Z,16Z)/22:6(4Z,7Z,10Z,12E,16Z,19Z)-OH(14)); PC(22:3(10Z,13Z,16Z)/22:6(4Z,7Z,10Z,13E,15E,19Z)-OH(17)); PC(22:3(10Z,13Z,16Z)/22:6(4Z,7Z,11E,13Z,15E,19Z)-2OH(10S,17)); PC(22:3(10Z,13Z,16Z)/22:6(4Z,8Z,10Z,13Z,16Z,19Z)-OH(7)); PC(22:3(10Z,13Z,16Z)/22:6(5Z,7Z,10Z,13Z,16Z,19Z)-OH(4)); PC(22:3(10Z,13Z,16Z)/22:6(5Z,8E,10Z,13Z,15E,19Z)-2OH(7S, 17S)); PC(22:3(10Z,13Z,16Z)/5-iso PGF2VI); PC(22:3(10Z,13Z,16Z)/6 keto-PGF1alpha); PC(22:3(10Z,13Z,16Z)/LTE4); PC(22:3(10Z,13Z,16Z)/PGD1); PC(22:3(10Z,13Z,16Z)/PGD2); PC(22:3(10Z,13Z,16Z)/PGE1); PC(22:3(10Z,13Z,16Z)/PGE2); PC(22:3(10Z,13Z,16Z)/PGF1alpha); PC(22:3(10Z,13Z,16Z)/PGF2alpha); PC(22:3(10Z,13Z,16Z)/PGJ2); PC(22:3(10Z,13Z,16Z)/TXB2); PC(22:4(7Z,10Z,13Z,16Z)/18:1(12Z)-2OH(9,10)); PC(22:4(7Z,10Z,13Z,16Z)/18:1(12Z)-O(9S,10R)); PC(22:4(7Z,10Z,13Z,16Z)/18:1(9Z)-O(12,13)); PC(22:4(7Z,10Z,13Z,16Z)/18:2(10E,12Z)+=O(9)); PC(22:4(7Z,10Z,13Z,16Z)/18:2(9Z,11E)+=O(13)); PC(22:4(7Z,10Z,13Z,16Z)/18:3(10,12,15)-OH(9)); PC(22:4(7Z,10Z,13Z,16Z)/18:3(9,11,15)-OH(13)); PC(22:4(7Z,10Z,13Z,16Z)/20:3(5Z,11Z,14Z)-O(8,9)); PC(22:4(7Z,10Z,13Z,16Z)/20:3(5Z,8Z,11Z)-O(14R,15S)); PC(22:4(7Z,10Z,13Z,16Z)/20:3(5Z,8Z,14Z)-O(11S,12R)); PC(22:4(7Z,10Z,13Z,16Z)/20:3(6,8,11)-OH(5)); PC(22:4(7Z,10Z,13Z,16Z)/20:3(8Z,11Z,14Z)-2OH(5,6)); PC(22:4(7Z,10Z,13Z,16Z)/20:3(8Z,11Z,14Z)-O(5,6)); PC(22:4(7Z,10Z,13Z,16Z)/20:4(5E,8Z,12Z,14Z)-OH(11R)); PC(22:4(7Z,10Z,13Z,16Z)/20:4(5Z,7E,11Z,14Z)-OH(9)); PC(22:4(7Z,10Z,13Z,16Z)/20:4(5Z,8Z,10E,14Z)-OH(12S)); PC(22:4(7Z,10Z,13Z,16Z)/20:4(5Z,8Z,11Z,13E)+=O(15)); PC(22:4(7Z,10Z,13Z,16Z)/20:4(5Z,8Z,11Z,13E)-OH(15S)); PC(22:4(7Z,10Z,13Z,16Z)/20:4(5Z,8Z,11Z,14Z)-OH(16R)); PC(22:4(7Z,10Z,13Z,16Z)/20:4(5Z,8Z,11Z,14Z)-OH(17)); PC(22:4(7Z,10Z,13Z,16Z)/20:4(5Z,8Z,11Z,14Z)-OH(18R)); PC(22:4(7Z,10Z,13Z,16Z)/20:4(5Z,8Z,11Z,14Z)-OH(19S)); PC(22:4(7Z,10Z,13Z,16Z)/20:4(5Z,8Z,11Z,14Z)-OH(20)); PC(22:4(7Z,10Z,13Z,16Z)/20:4(6E,8Z,11Z,13E)-2OH(5S,15S)); PC(22:4(7Z,10Z,13Z,16Z)/20:4(6E,8Z,11Z,14Z)+=O(5)); PC(22:4(7Z,10Z,13Z,16Z)/20:4(6E,8Z,11Z,14Z)-OH(5S)); PC(22:4(7Z,10Z,13Z,16Z)/20:4(6Z,8E,10E,14Z)-2OH(5S,12R)); PC(22:4(7Z,10Z,13Z,16Z)/20:4(7E,9E,11Z,13E)-3OH(5S,6R,15S)); PC(22:4(7Z,10Z,13Z,16Z)/20:4(8Z,11Z,14Z,17Z)-2OH(5S,6R)); PC(22:4(7Z,10Z,13Z,16Z)/20:5(5Z,8Z,10E,14Z,17Z)-OH(12)); PC(22:4(7Z,10Z,13Z,16Z)/20:5(5Z,8Z,11Z,14Z,16E)-OH(18)); PC(22:4(7Z,10Z,13Z,16Z)/20:5(5Z,8Z,11Z,14Z,16E)-OH(18R)); PC(22:4(7Z,10Z,13Z,16Z)/20:5(6E,8Z,11Z,14Z,17Z)-OH(5)); PC(22:4(7Z,10Z,13Z,16Z)/20:5(7Z,9Z,11E,13E,17Z)-3OH(5,6,15)); PC(22:4(7Z,10Z,13Z,16Z)/22:5(4Z,7Z,10Z,13Z,19Z)-O(16,17)); PC(22:4(7Z,10Z,13Z,16Z)/22:6(4Z,7Z,10Z,12E,16Z,19Z)-OH(14)); PC(22:4(7Z,10Z,13Z,16Z)/22:6(4Z,7Z,10Z,13E,15E,19Z)-OH(17)); PC(22:4(7Z,10Z,13Z,16Z)/22:6(4Z,7Z,11E,13Z,15E,19Z)-2OH(10S,17)); PC(22:4(7Z,10Z,13Z,16Z)/22:6(4Z,8Z,10Z,13Z,16Z,19Z)-OH(7)); PC(22:4(7Z,10Z,13Z,16Z)/22:6(5Z,7Z,10Z,13Z,16Z,19Z)-OH(4)); PC(22:4(7Z,10Z,13Z,16Z)/22:6(5Z,8E,10Z,13Z,15E,19Z)-2OH(7S, 17S)); PC(22:4(7Z,10Z,13Z,16Z)/5-iso PGF2VI); PC(22:4(7Z,10Z,13Z,16Z)/6 keto-PGF1alpha); PC(22:4(7Z,10Z,13Z,16Z)/LTE4); PC(22:4(7Z,10Z,13Z,16Z)/PGD1); PC(22:4(7Z,10Z,13Z,16Z)/PGD2); PC(22:4(7Z,10Z,13Z,16Z)/PGE1); PC(22:4(7Z,10Z,13Z,16Z)/PGE2); PC(22:4(7Z,10Z,13Z,16Z)/PGF1alpha); PC(22:4(7Z,10Z,13Z,16Z)/PGF2alpha); PC(22:4(7Z,10Z,13Z,16Z)/PGJ2); PC(22:4(7Z,10Z,13Z,16Z)/TXB2); PC(22:5(4Z,7Z,10Z,13Z,16Z)/18:1(12Z)-2OH(9,10)); PC(22:5(4Z,7Z,10Z,13Z,16Z)/18:1(12Z)-O(9S,10R)); PC(22:5(4Z,7Z,10Z,13Z,16Z)/18:1(9Z)-O(12,13)); PC(22:5(4Z,7Z,10Z,13Z,16Z)/18:2(10E,12Z)+=O(9)); PC(22:5(4Z,7Z,10Z,13Z,16Z)/18:2(9Z,11E)+=O(13)); PC(22:5(4Z,7Z,10Z,13Z,16Z)/18:3(10,12,15)-OH(9)); PC(22:5(4Z,7Z,10Z,13Z,16Z)/18:3(9,11,15)-OH(13)); PC(22:5(4Z,7Z,10Z,13Z,16Z)/20:3(5Z,11Z,14Z)-O(8,9)); PC(22:5(4Z,7Z,10Z,13Z,16Z)/20:3(5Z,8Z,11Z)-O(14R,15S)); PC(22:5(4Z,7Z,10Z,13Z,16Z)/20:3(5Z,8Z,14Z)-O(11S,12R)); PC(22:5(4Z,7Z,10Z,13Z,16Z)/20:3(6,8,11)-OH(5)); PC(22:5(4Z,7Z,10Z,13Z,16Z)/20:3(8Z,11Z,14Z)-2OH(5,6)); PC(22:5(4Z,7Z,10Z,13Z,16Z)/20:3(8Z,11Z,14Z)-O(5,6)); PC(22:5(4Z,7Z,10Z,13Z,16Z)/20:4(5E,8Z,12Z,14Z)-OH(11R)); PC(22:5(4Z,7Z,10Z,13Z,16Z)/20:4(5Z,7E,11Z,14Z)-OH(9)); PC(22:5(4Z,7Z,10Z,13Z,16Z)/20:4(5Z,8Z,10E,14Z)-OH(12S)); PC(22:5(4Z,7Z,10Z,13Z,16Z)/20:4(5Z,8Z,11Z,13E)+=O(15)); PC(22:5(4Z,7Z,10Z,13Z,16Z)/20:4(5Z,8Z,11Z,13E)-OH(15S)); PC(22:5(4Z,7Z,10Z,13Z,16Z)/20:4(5Z,8Z,11Z,14Z)-OH(16R)); PC(22:5(4Z,7Z,10Z,13Z,16Z)/20:4(5Z,8Z,11Z,14Z)-OH(17)); PC(22:5(4Z,7Z,10Z,13Z,16Z)/20:4(5Z,8Z,11Z,14Z)-OH(18R)); PC(22:5(4Z,7Z,10Z,13Z,16Z)/20:4(5Z,8Z,11Z,14Z)-OH(19S)); PC(22:5(4Z,7Z,10Z,13Z,16Z)/20:4(5Z,8Z,11Z,14Z)-OH(20)); PC(22:5(4Z,7Z,10Z,13Z,16Z)/20:4(6E,8Z,11Z,13E)-2OH(5S,15S)); PC(22:5(4Z,7Z,10Z,13Z,16Z)/20:4(6E,8Z,11Z,14Z)+=O(5)); PC(22:5(4Z,7Z,10Z,13Z,16Z)/20:4(6E,8Z,11Z,14Z)-OH(5S)); PC(22:5(4Z,7Z,10Z,13Z,16Z)/20:4(6Z,8E,10E,14Z)-2OH(5S,12R)); PC(22:5(4Z,7Z,10Z,13Z,16Z)/20:4(7E,9E,11Z,13E)-3OH(5S,6R,15S)); PC(22:5(4Z,7Z,10Z,13Z,16Z)/20:4(8Z,11Z,14Z,17Z)-2OH(5S,6R)); PC(22:5(4Z,7Z,10Z,13Z,16Z)/20:5(5Z,8Z,10E,14Z,17Z)-OH(12)); PC(22:5(4Z,7Z,10Z,13Z,16Z)/20:5(5Z,8Z,11Z,14Z,16E)-OH(18)); PC(22:5(4Z,7Z,10Z,13Z,16Z)/20:5(5Z,8Z,11Z,14Z,16E)-OH(18R)); PC(22:5(4Z,7Z,10Z,13Z,16Z)/20:5(6E,8Z,11Z,14Z,17Z)-OH(5)); PC(22:5(4Z,7Z,10Z,13Z,16Z)/20:5(7Z,9Z,11E,13E,17Z)-3OH(5,6,15)); PC(22:5(4Z,7Z,10Z,13Z,16Z)/22:5(4Z,7Z,10Z,13Z,19Z)-O(16,17)); PC(22:5(4Z,7Z,10Z,13Z,16Z)/22:6(4Z,7Z,10Z,12E,16Z,19Z)-OH(14)); PC(22:5(4Z,7Z,10Z,13Z,16Z)/22:6(4Z,7Z,10Z,13E,15E,19Z)-OH(17)); PC(22:5(4Z,7Z,10Z,13Z,16Z)/22:6(4Z,7Z,11E,13Z,15E,19Z)-2OH(10S,17)); PC(22:5(4Z,7Z,10Z,13Z,16Z)/22:6(4Z,8Z,10Z,13Z,16Z,19Z)-OH(7)); PC(22:5(4Z,7Z,10Z,13Z,16Z)/22:6(5Z,7Z,10Z,13Z,16Z,19Z)-OH(4)); PC(22:5(4Z,7Z,10Z,13Z,16Z)/22:6(5Z,8E,10Z,13Z,15E,19Z)-2OH(7S, 17S)); PC(22:5(4Z,7Z,10Z,13Z,16Z)/5-iso PGF2VI); PC(22:5(4Z,7Z,10Z,13Z,16Z)/6 keto-PGF1alpha); PC(22:5(4Z,7Z,10Z,13Z,16Z)/LTE4); PC(22:5(4Z,7Z,10Z,13Z,16Z)/PGD1); PC(22:5(4Z,7Z,10Z,13Z,16Z)/PGD2); PC(22:5(4Z,7Z,10Z,13Z,16Z)/PGE1); PC(22:5(4Z,7Z,10Z,13Z,16Z)/PGE2); PC(22:5(4Z,7Z,10Z,13Z,16Z)/PGF1alpha); PC(22:5(4Z,7Z,10Z,13Z,16Z)/PGF2alpha); PC(22:5(4Z,7Z,10Z,13Z,16Z)/PGJ2); PC(22:5(4Z,7Z,10Z,13Z,16Z)/TXB2); PC(22:5(4Z,7Z,10Z,13Z,19Z)-O(16,17)/14:0); PC(22:5(4Z,7Z,10Z,13Z,19Z)-O(16,17)/14:1(9Z)); PC(22:5(4Z,7Z,10Z,13Z,19Z)-O(16,17)/15:0); PC(22:5(4Z,7Z,10Z,13Z,19Z)-O(16,17)/16:0); PC(22:5(4Z,7Z,10Z,13Z,19Z)-O(16,17)/16:1(9Z)); PC(22:5(4Z,7Z,10Z,13Z,19Z)-O(16,17)/17:0); PC(22:5(4Z,7Z,10Z,13Z,19Z)-O(16,17)/18:0); PC(22:5(4Z,7Z,10Z,13Z,19Z)-O(16,17)/18:1(11Z)); PC(22:5(4Z,7Z,10Z,13Z,19Z)-O(16,17)/18:1(9Z)); PC(22:5(4Z,7Z,10Z,13Z,19Z)-O(16,17)/18:2(9Z,12Z)); PC(22:5(4Z,7Z,10Z,13Z,19Z)-O(16,17)/18:3(6Z,9Z,12Z)); PC(22:5(4Z,7Z,10Z,13Z,19Z)-O(16,17)/18:3(9Z,12Z,15Z)); PC(22:5(4Z,7Z,10Z,13Z,19Z)-O(16,17)/18:4(6Z,9Z,12Z,15Z)); PC(22:5(4Z,7Z,10Z,13Z,19Z)-O(16,17)/20:0); PC(22:5(4Z,7Z,10Z,13Z,19Z)-O(16,17)/20:1(11Z)); PC(22:5(4Z,7Z,10Z,13Z,19Z)-O(16,17)/20:2(11Z,14Z)); PC(22:5(4Z,7Z,10Z,13Z,19Z)-O(16,17)/20:3(5Z,8Z,11Z)); PC(22:5(4Z,7Z,10Z,13Z,19Z)-O(16,17)/20:3(8Z,11Z,14Z)); PC(22:5(4Z,7Z,10Z,13Z,19Z)-O(16,17)/20:4(5Z,8Z,11Z,14Z)); PC(22:5(4Z,7Z,10Z,13Z,19Z)-O(16,17)/20:4(8Z,11Z,14Z,17Z)); PC(22:5(4Z,7Z,10Z,13Z,19Z)-O(16,17)/20:5(5Z,8Z,11Z,14Z,17Z)); PC(22:5(4Z,7Z,10Z,13Z,19Z)-O(16,17)/22:0); PC(22:5(4Z,7Z,10Z,13Z,19Z)-O(16,17)/22:1(13Z)); PC(22:5(4Z,7Z,10Z,13Z,19Z)-O(16,17)/22:2(13Z,16Z)); PC(22:5(4Z,7Z,10Z,13Z,19Z)-O(16,17)/22:3(10Z,13Z,16Z)); PC(22:5(4Z,7Z,10Z,13Z,19Z)-O(16,17)/22:4(7Z,10Z,13Z,16Z)); PC(22:5(4Z,7Z,10Z,13Z,19Z)-O(16,17)/22:5(4Z,7Z,10Z,13Z,16Z)); PC(22:5(4Z,7Z,10Z,13Z,19Z)-O(16,17)/22:5(7Z,10Z,13Z,16Z,19Z)); PC(22:5(4Z,7Z,10Z,13Z,19Z)-O(16,17)/22:6(4Z,7Z,10Z,13Z,16Z,19Z)); PC(22:5(4Z,7Z,10Z,13Z,19Z)-O(16,17)/24:0); PC(22:5(4Z,7Z,10Z,13Z,19Z)-O(16,17)/24:1(15Z)); PC(22:5(4Z,7Z,10Z,13Z,19Z)-O(16,17)/2:0); PC(22:5(4Z,7Z,10Z,13Z,19Z)-O(16,17)/DiMe(11,3)); PC(22:5(4Z,7Z,10Z,13Z,19Z)-O(16,17)/DiMe(11,5)); PC(22:5(4Z,7Z,10Z,13Z,19Z)-O(16,17)/DiMe(13,5)); PC(22:5(4Z,7Z,10Z,13Z,19Z)-O(16,17)/DiMe(9,3)); PC(22:5(4Z,7Z,10Z,13Z,19Z)-O(16,17)/DiMe(9,5)); PC(22:5(4Z,7Z,10Z,13Z,19Z)-O(16,17)/P-16:0); PC(22:5(4Z,7Z,10Z,13Z,19Z)-O(16,17)/P-18:0); PC(22:5(4Z,7Z,10Z,13Z,19Z)-O(16,17)/P-18:1(11Z)); PC(22:5(4Z,7Z,10Z,13Z,19Z)-O(16,17)/P-18:1(9Z)); PC(22:5(7Z,10Z,13Z,16Z,19Z)/18:1(12Z)-2OH(9,10)); PC(22:5(7Z,10Z,13Z,16Z,19Z)/18:1(12Z)-O(9S,10R)); PC(22:5(7Z,10Z,13Z,16Z,19Z)/18:1(9Z)-O(12,13)); PC(22:5(7Z,10Z,13Z,16Z,19Z)/18:2(10E,12Z)+=O(9)); PC(22:5(7Z,10Z,13Z,16Z,19Z)/18:2(9Z,11E)+=O(13)); PC(22:5(7Z,10Z,13Z,16Z,19Z)/18:3(10,12,15)-OH(9)); PC(22:5(7Z,10Z,13Z,16Z,19Z)/18:3(9,11,15)-OH(13)); PC(22:5(7Z,10Z,13Z,16Z,19Z)/20:3(5Z,11Z,14Z)-O(8,9)); PC(22:5(7Z,10Z,13Z,16Z,19Z)/20:3(5Z,8Z,11Z)-O(14R,15S)); PC(22:5(7Z,10Z,13Z,16Z,19Z)/20:3(5Z,8Z,14Z)-O(11S,12R)); PC(22:5(7Z,10Z,13Z,16Z,19Z)/20:3(6,8,11)-OH(5)); PC(22:5(7Z,10Z,13Z,16Z,19Z)/20:3(8Z,11Z,14Z)-2OH(5,6)); PC(22:5(7Z,10Z,13Z,16Z,19Z)/20:3(8Z,11Z,14Z)-O(5,6)); PC(22:5(7Z,10Z,13Z,16Z,19Z)/20:4(5E,8Z,12Z,14Z)-OH(11R)); PC(22:5(7Z,10Z,13Z,16Z,19Z)/20:4(5Z,7E,11Z,14Z)-OH(9)); PC(22:5(7Z,10Z,13Z,16Z,19Z)/20:4(5Z,8Z,10E,14Z)-OH(12S)); PC(22:5(7Z,10Z,13Z,16Z,19Z)/20:4(5Z,8Z,11Z,13E)+=O(15)); PC(22:5(7Z,10Z,13Z,16Z,19Z)/20:4(5Z,8Z,11Z,13E)-OH(15S)); PC(22:5(7Z,10Z,13Z,16Z,19Z)/20:4(5Z,8Z,11Z,14Z)-OH(16R)); PC(22:5(7Z,10Z,13Z,16Z,19Z)/20:4(5Z,8Z,11Z,14Z)-OH(17)); PC(22:5(7Z,10Z,13Z,16Z,19Z)/20:4(5Z,8Z,11Z,14Z)-OH(18R)); PC(22:5(7Z,10Z,13Z,16Z,19Z)/20:4(5Z,8Z,11Z,14Z)-OH(19S)); PC(22:5(7Z,10Z,13Z,16Z,19Z)/20:4(5Z,8Z,11Z,14Z)-OH(20)); PC(22:5(7Z,10Z,13Z,16Z,19Z)/20:4(6E,8Z,11Z,13E)-2OH(5S,15S)); PC(22:5(7Z,10Z,13Z,16Z,19Z)/20:4(6E,8Z,11Z,14Z)+=O(5)); PC(22:5(7Z,10Z,13Z,16Z,19Z)/20:4(6E,8Z,11Z,14Z)-OH(5S)); PC(22:5(7Z,10Z,13Z,16Z,19Z)/20:4(6Z,8E,10E,14Z)-2OH(5S,12R)); PC(22:5(7Z,10Z,13Z,16Z,19Z)/20:4(7E,9E,11Z,13E)-3OH(5S,6R,15S)); PC(22:5(7Z,10Z,13Z,16Z,19Z)/20:4(8Z,11Z,14Z,17Z)-2OH(5S,6R)); PC(22:5(7Z,10Z,13Z,16Z,19Z)/20:5(5Z,8Z,10E,14Z,17Z)-OH(12)); PC(22:5(7Z,10Z,13Z,16Z,19Z)/20:5(5Z,8Z,11Z,14Z,16E)-OH(18)); PC(22:5(7Z,10Z,13Z,16Z,19Z)/20:5(5Z,8Z,11Z,14Z,16E)-OH(18R)); PC(22:5(7Z,10Z,13Z,16Z,19Z)/20:5(6E,8Z,11Z,14Z,17Z)-OH(5)); PC(22:5(7Z,10Z,13Z,16Z,19Z)/20:5(7Z,9Z,11E,13E,17Z)-3OH(5,6,15)); PC(22:5(7Z,10Z,13Z,16Z,19Z)/22:5(4Z,7Z,10Z,13Z,19Z)-O(16,17)); PC(22:5(7Z,10Z,13Z,16Z,19Z)/22:6(4Z,7Z,10Z,12E,16Z,19Z)-OH(14)); PC(22:5(7Z,10Z,13Z,16Z,19Z)/22:6(4Z,7Z,10Z,13E,15E,19Z)-OH(17)); PC(22:5(7Z,10Z,13Z,16Z,19Z)/22:6(4Z,7Z,11E,13Z,15E,19Z)-2OH(10S,17)); PC(22:5(7Z,10Z,13Z,16Z,19Z)/22:6(4Z,8Z,10Z,13Z,16Z,19Z)-OH(7)); PC(22:5(7Z,10Z,13Z,16Z,19Z)/22:6(5Z,7Z,10Z,13Z,16Z,19Z)-OH(4)); PC(22:5(7Z,10Z,13Z,16Z,19Z)/22:6(5Z,8E,10Z,13Z,15E,19Z)-2OH(7S, 17S)); PC(22:5(7Z,10Z,13Z,16Z,19Z)/5-iso PGF2VI); PC(22:5(7Z,10Z,13Z,16Z,19Z)/6 keto-PGF1alpha); PC(22:5(7Z,10Z,13Z,16Z,19Z)/LTE4); PC(22:5(7Z,10Z,13Z,16Z,19Z)/PGD1); PC(22:5(7Z,10Z,13Z,16Z,19Z)/PGD2); PC(22:5(7Z,10Z,13Z,16Z,19Z)/PGE1); PC(22:5(7Z,10Z,13Z,16Z,19Z)/PGE2); PC(22:5(7Z,10Z,13Z,16Z,19Z)/PGF1alpha); PC(22:5(7Z,10Z,13Z,16Z,19Z)/PGF2alpha); PC(22:5(7Z,10Z,13Z,16Z,19Z)/PGJ2); PC(22:5(7Z,10Z,13Z,16Z,19Z)/TXB2); PC(22:6(4Z,7Z,10Z,12E,16Z,19Z)-OH(14)/14:0); PC(22:6(4Z,7Z,10Z,12E,16Z,19Z)-OH(14)/14:1(9Z)); PC(22:6(4Z,7Z,10Z,12E,16Z,19Z)-OH(14)/15:0); PC(22:6(4Z,7Z,10Z,12E,16Z,19Z)-OH(14)/16:0); PC(22:6(4Z,7Z,10Z,12E,16Z,19Z)-OH(14)/16:1(9Z)); PC(22:6(4Z,7Z,10Z,12E,16Z,19Z)-OH(14)/17:0); PC(22:6(4Z,7Z,10Z,12E,16Z,19Z)-OH(14)/18:0); PC(22:6(4Z,7Z,10Z,12E,16Z,19Z)-OH(14)/18:1(11Z)); PC(22:6(4Z,7Z,10Z,12E,16Z,19Z)-OH(14)/18:1(9Z)); PC(22:6(4Z,7Z,10Z,12E,16Z,19Z)-OH(14)/18:2(9Z,12Z)); PC(22:6(4Z,7Z,10Z,12E,16Z,19Z)-OH(14)/18:3(6Z,9Z,12Z)); PC(22:6(4Z,7Z,10Z,12E,16Z,19Z)-OH(14)/18:3(9Z,12Z,15Z)); PC(22:6(4Z,7Z,10Z,12E,16Z,19Z)-OH(14)/18:4(6Z,9Z,12Z,15Z)); PC(22:6(4Z,7Z,10Z,12E,16Z,19Z)-OH(14)/20:0); PC(22:6(4Z,7Z,10Z,12E,16Z,19Z)-OH(14)/20:1(11Z)); PC(22:6(4Z,7Z,10Z,12E,16Z,19Z)-OH(14)/20:2(11Z,14Z)); PC(22:6(4Z,7Z,10Z,12E,16Z,19Z)-OH(14)/20:3(5Z,8Z,11Z)); PC(22:6(4Z,7Z,10Z,12E,16Z,19Z)-OH(14)/20:3(8Z,11Z,14Z)); PC(22:6(4Z,7Z,10Z,12E,16Z,19Z)-OH(14)/20:4(5Z,8Z,11Z,14Z)); PC(22:6(4Z,7Z,10Z,12E,16Z,19Z)-OH(14)/20:4(8Z,11Z,14Z,17Z)); PC(22:6(4Z,7Z,10Z,12E,16Z,19Z)-OH(14)/20:5(5Z,8Z,11Z,14Z,17Z)); PC(22:6(4Z,7Z,10Z,12E,16Z,19Z)-OH(14)/22:0); PC(22:6(4Z,7Z,10Z,12E,16Z,19Z)-OH(14)/22:1(13Z)); PC(22:6(4Z,7Z,10Z,12E,16Z,19Z)-OH(14)/22:2(13Z,16Z)); PC(22:6(4Z,7Z,10Z,12E,16Z,19Z)-OH(14)/22:3(10Z,13Z,16Z)); PC(22:6(4Z,7Z,10Z,12E,16Z,19Z)-OH(14)/22:4(7Z,10Z,13Z,16Z)); PC(22:6(4Z,7Z,10Z,12E,16Z,19Z)-OH(14)/22:5(4Z,7Z,10Z,13Z,16Z)); PC(22:6(4Z,7Z,10Z,12E,16Z,19Z)-OH(14)/22:5(7Z,10Z,13Z,16Z,19Z)); PC(22:6(4Z,7Z,10Z,12E,16Z,19Z)-OH(14)/22:6(4Z,7Z,10Z,13Z,16Z,19Z)); PC(22:6(4Z,7Z,10Z,12E,16Z,19Z)-OH(14)/24:0); PC(22:6(4Z,7Z,10Z,12E,16Z,19Z)-OH(14)/24:1(15Z)); PC(22:6(4Z,7Z,10Z,12E,16Z,19Z)-OH(14)/2:0); PC(22:6(4Z,7Z,10Z,12E,16Z,19Z)-OH(14)/DiMe(11,3)); PC(22:6(4Z,7Z,10Z,12E,16Z,19Z)-OH(14)/DiMe(13,5)); PC(22:6(4Z,7Z,10Z,12E,16Z,19Z)-OH(14)/DiMe(9,3)); PC(22:6(4Z,7Z,10Z,12E,16Z,19Z)-OH(14)/DiMe(9,5)); PC(22:6(4Z,7Z,10Z,12E,16Z,19Z)-OH(14)/P-16:0); PC(22:6(4Z,7Z,10Z,12E,16Z,19Z)-OH(14)/P-18:0); PC(22:6(4Z,7Z,10Z,12E,16Z,19Z)-OH(14)/P-18:1(11Z)); PC(22:6(4Z,7Z,10Z,12E,16Z,19Z)-OH(14)/P-18:1(9Z)); PC(22:6(4Z,7Z,10Z,13E,15E,19Z)-OH(17)/14:0); PC(22:6(4Z,7Z,10Z,13E,15E,19Z)-OH(17)/14:1(9Z)); PC(22:6(4Z,7Z,10Z,13E,15E,19Z)-OH(17)/15:0); PC(22:6(4Z,7Z,10Z,13E,15E,19Z)-OH(17)/16:0); PC(22:6(4Z,7Z,10Z,13E,15E,19Z)-OH(17)/16:1(9Z)); PC(22:6(4Z,7Z,10Z,13E,15E,19Z)-OH(17)/17:0); PC(22:6(4Z,7Z,10Z,13E,15E,19Z)-OH(17)/18:0); PC(22:6(4Z,7Z,10Z,13E,15E,19Z)-OH(17)/18:1(11Z)); PC(22:6(4Z,7Z,10Z,13E,15E,19Z)-OH(17)/18:1(9Z)); PC(22:6(4Z,7Z,10Z,13E,15E,19Z)-OH(17)/18:2(9Z,12Z)); PC(22:6(4Z,7Z,10Z,13E,15E,19Z)-OH(17)/18:3(6Z,9Z,12Z)); PC(22:6(4Z,7Z,10Z,13E,15E,19Z)-OH(17)/18:3(9Z,12Z,15Z)); PC(22:6(4Z,7Z,10Z,13E,15E,19Z)-OH(17)/18:4(6Z,9Z,12Z,15Z)); PC(22:6(4Z,7Z,10Z,13E,15E,19Z)-OH(17)/20:0); PC(22:6(4Z,7Z,10Z,13E,15E,19Z)-OH(17)/20:1(11Z)); PC(22:6(4Z,7Z,10Z,13E,15E,19Z)-OH(17)/20:2(11Z,14Z)); PC(22:6(4Z,7Z,10Z,13E,15E,19Z)-OH(17)/20:3(5Z,8Z,11Z)); PC(22:6(4Z,7Z,10Z,13E,15E,19Z)-OH(17)/20:3(8Z,11Z,14Z)); PC(22:6(4Z,7Z,10Z,13E,15E,19Z)-OH(17)/20:4(5Z,8Z,11Z,14Z)); PC(22:6(4Z,7Z,10Z,13E,15E,19Z)-OH(17)/20:4(8Z,11Z,14Z,17Z)); PC(22:6(4Z,7Z,10Z,13E,15E,19Z)-OH(17)/20:5(5Z,8Z,11Z,14Z,17Z)); PC(22:6(4Z,7Z,10Z,13E,15E,19Z)-OH(17)/22:0); PC(22:6(4Z,7Z,10Z,13E,15E,19Z)-OH(17)/22:1(13Z)); PC(22:6(4Z,7Z,10Z,13E,15E,19Z)-OH(17)/22:2(13Z,16Z)); PC(22:6(4Z,7Z,10Z,13E,15E,19Z)-OH(17)/22:3(10Z,13Z,16Z)); PC(22:6(4Z,7Z,10Z,13E,15E,19Z)-OH(17)/22:4(7Z,10Z,13Z,16Z)); PC(22:6(4Z,7Z,10Z,13E,15E,19Z)-OH(17)/22:5(4Z,7Z,10Z,13Z,16Z)); PC(22:6(4Z,7Z,10Z,13E,15E,19Z)-OH(17)/22:5(7Z,10Z,13Z,16Z,19Z)); PC(22:6(4Z,7Z,10Z,13E,15E,19Z)-OH(17)/22:6(4Z,7Z,10Z,13Z,16Z,19Z)); PC(22:6(4Z,7Z,10Z,13E,15E,19Z)-OH(17)/24:0); PC(22:6(4Z,7Z,10Z,13E,15E,19Z)-OH(17)/24:1(15Z)); PC(22:6(4Z,7Z,10Z,13E,15E,19Z)-OH(17)/2:0); PC(22:6(4Z,7Z,10Z,13E,15E,19Z)-OH(17)/DiMe(11,3)); PC(22:6(4Z,7Z,10Z,13E,15E,19Z)-OH(17)/DiMe(11,5)); PC(22:6(4Z,7Z,10Z,13E,15E,19Z)-OH(17)/DiMe(13,5)); PC(22:6(4Z,7Z,10Z,13E,15E,19Z)-OH(17)/DiMe(9,3)); PC(22:6(4Z,7Z,10Z,13E,15E,19Z)-OH(17)/DiMe(9,5)); PC(22:6(4Z,7Z,10Z,13E,15E,19Z)-OH(17)/P-16:0); PC(22:6(4Z,7Z,10Z,13E,15E,19Z)-OH(17)/P-18:0); PC(22:6(4Z,7Z,10Z,13E,15E,19Z)-OH(17)/P-18:1(11Z)); PC(22:6(4Z,7Z,10Z,13E,15E,19Z)-OH(17)/P-18:1(9Z)); PC(22:6(4Z,7Z,10Z,13Z,16Z,19Z)/18:1(12Z)-2OH(9,10)); PC(22:6(4Z,7Z,10Z,13Z,16Z,19Z)/18:1(12Z)-O(9S,10R)); PC(22:6(4Z,7Z,10Z,13Z,16Z,19Z)/18:1(9Z)-O(12,13)); PC(22:6(4Z,7Z,10Z,13Z,16Z,19Z)/18:2(10E,12Z)+=O(9)); PC(22:6(4Z,7Z,10Z,13Z,16Z,19Z)/18:2(9Z,11E)+=O(13)); PC(22:6(4Z,7Z,10Z,13Z,16Z,19Z)/18:3(10,12,15)-OH(9)); PC(22:6(4Z,7Z,10Z,13Z,16Z,19Z)/18:3(9,11,15)-OH(13)); PC(22:6(4Z,7Z,10Z,13Z,16Z,19Z)/20:3(5Z,11Z,14Z)-O(8,9)); PC(22:6(4Z,7Z,10Z,13Z,16Z,19Z)/20:3(5Z,8Z,11Z)-O(14R,15S)); PC(22:6(4Z,7Z,10Z,13Z,16Z,19Z)/20:3(5Z,8Z,14Z)-O(11S,12R)); PC(22:6(4Z,7Z,10Z,13Z,16Z,19Z)/20:3(6,8,11)-OH(5)); PC(22:6(4Z,7Z,10Z,13Z,16Z,19Z)/20:3(8Z,11Z,14Z)-2OH(5,6)); PC(22:6(4Z,7Z,10Z,13Z,16Z,19Z)/20:3(8Z,11Z,14Z)-O(5,6)); PC(22:6(4Z,7Z,10Z,13Z,16Z,19Z)/20:4(5E,8Z,12Z,14Z)-OH(11R)); PC(22:6(4Z,7Z,10Z,13Z,16Z,19Z)/20:4(5Z,7E,11Z,14Z)-OH(9)); PC(22:6(4Z,7Z,10Z,13Z,16Z,19Z)/20:4(5Z,8Z,10E,14Z)-OH(12S)); PC(22:6(4Z,7Z,10Z,13Z,16Z,19Z)/20:4(5Z,8Z,11Z,13E)+=O(15)); PC(22:6(4Z,7Z,10Z,13Z,16Z,19Z)/20:4(5Z,8Z,11Z,13E)-OH(15S)); PC(22:6(4Z,7Z,10Z,13Z,16Z,19Z)/20:4(5Z,8Z,11Z,14Z)-OH(16R)); PC(22:6(4Z,7Z,10Z,13Z,16Z,19Z)/20:4(5Z,8Z,11Z,14Z)-OH(17)); PC(22:6(4Z,7Z,10Z,13Z,16Z,19Z)/20:4(5Z,8Z,11Z,14Z)-OH(18R)); PC(22:6(4Z,7Z,10Z,13Z,16Z,19Z)/20:4(5Z,8Z,11Z,14Z)-OH(19S)); PC(22:6(4Z,7Z,10Z,13Z,16Z,19Z)/20:4(5Z,8Z,11Z,14Z)-OH(20)); PC(22:6(4Z,7Z,10Z,13Z,16Z,19Z)/20:4(6E,8Z,11Z,13E)-2OH(5S,15S)); PC(22:6(4Z,7Z,10Z,13Z,16Z,19Z)/20:4(6E,8Z,11Z,14Z)+=O(5)); PC(22:6(4Z,7Z,10Z,13Z,16Z,19Z)/20:4(6E,8Z,11Z,14Z)-OH(5S)); PC(22:6(4Z,7Z,10Z,13Z,16Z,19Z)/20:4(6Z,8E,10E,14Z)-2OH(5S,12R)); PC(22:6(4Z,7Z,10Z,13Z,16Z,19Z)/20:4(7E,9E,11Z,13E)-3OH(5S,6R,15S)); PC(22:6(4Z,7Z,10Z,13Z,16Z,19Z)/20:4(8Z,11Z,14Z,17Z)-2OH(5S,6R)); PC(22:6(4Z,7Z,10Z,13Z,16Z,19Z)/20:5(5Z,8Z,10E,14Z,17Z)-OH(12)); PC(22:6(4Z,7Z,10Z,13Z,16Z,19Z)/20:5(5Z,8Z,11Z,14Z,16E)-OH(18)); PC(22:6(4Z,7Z,10Z,13Z,16Z,19Z)/20:5(5Z,8Z,11Z,14Z,16E)-OH(18R)); PC(22:6(4Z,7Z,10Z,13Z,16Z,19Z)/20:5(6E,8Z,11Z,14Z,17Z)-OH(5)); PC(22:6(4Z,7Z,10Z,13Z,16Z,19Z)/20:5(7Z,9Z,11E,13E,17Z)-3OH(5,6,15)); PC(22:6(4Z,7Z,10Z,13Z,16Z,19Z)/22:5(4Z,7Z,10Z,13Z,19Z)-O(16,17)); PC(22:6(4Z,7Z,10Z,13Z,16Z,19Z)/22:6(4Z,7Z,10Z,12E,16Z,19Z)-OH(14))